Citric acid cycle in Streptococcus constellatus subsp. constellatus SK53
Subsystem of AGORA 1.03 Streptococcus constellatus subsp. constellatus SK53, a genome-scale metabolic model of Streptococcus constellatus subsp. constellatus SK53. It holds 7 reactions and 6 genes.

1. ITP oxaloacetate carboxy lyase adding ITP phosphoenolpyruvate forming, irreversible
   ITP(3-) + Oxaloacetate => CO2 + IDP(3-) + Phosphoenolpyruvate  (cytosol)
   Genes: g.24158.CDS.1514

2. phosphoenolpyruvate carboxykinase, EC 4.1.1.49
   ATP + Oxaloacetate => ADP + CO2 + Phosphoenolpyruvate  (cytosol)
   Genes: g.24158.CDS.365

3. fumarate reductase
   Fumarate + Menaquinol 8 => Menaquinone 8 + Succinate  (cytosol)
   Genes: unknown genes and (g.24158.CDS.539 or g.24158.CDS.254 or g.24158.CDS.625)

4. succinate dehydrogenase, EC 1.3.5.1
   FAD + Succinate <=> FADH2 + Fumarate  (cytosol)
   Genes: (g.24158.CDS.539 or g.24158.CDS.625 or g.24158.CDS.254) or g.24158.CDS.948

5. fumarate reductase, EC 1.3.99.1
   2-Demethylmenaquinol 8 + Fumarate => 2-Demethylmenaquinone 8 + Succinate  (cytosol)
   Genes: unknown genes and (g.24158.CDS.539 or g.24158.CDS.625 or g.24158.CDS.254) and unknown gene

6. succinate dehydrogenase (irreversible)
   Ubiquinone-8 + Succinate => Fumarate + Ubiquinol-8  (cytosol)
   Genes: unknown genes and (g.24158.CDS.254 or g.24158.CDS.625 or g.24158.CDS.539) and unknown gene

7. fumarate reductase
   Fumarate + Ubiquinol-8 => Ubiquinone-8 + Succinate  (cytosol)

Genes: g.24158.CDS.539, g.24158.CDS.254, g.24158.CDS.625, g.24158.CDS.1514, g.24158.CDS.365, g.24158.CDS.948